A KEGG organism pathway
Organism: Amphibacillus xylanus (Prokaryotes > Bacteria > Bacilli > Amphibacillus) (part 5 of 5)
Projected from a reference pathway through KEGG orthologs, so not all of it need apply to this organism.

## Further reactions
- Propanoate <=> Propanoyl phosphate. ATP + Propanoate <=> ADP + Propanoyl phosphate (R01353, EC 2.7.2.1). Catalysed by acetate kinase: ackA.
- D-Tagatose 6-phosphate <=> D-Tagatose 1,6-bisphosphate. D-Tagatose 6-phosphate + ATP <=> D-Tagatose 1,6-bisphosphate + ADP (R03236, EC 2.7.1.11). Catalysed by 6-phosphofructokinase 1: pfkA.
- D-Tagatose 6-phosphate <=> D-Tagatose 1,6-bisphosphate. CTP + D-Tagatose 6-phosphate <=> CDP + D-Tagatose 1,6-bisphosphate (R03237, EC 2.7.1.11). Catalysed by 6-phosphofructokinase 1: pfkA.
- D-Tagatose 6-phosphate <=> D-Tagatose 1,6-bisphosphate. UTP + D-Tagatose 6-phosphate <=> UDP + D-Tagatose 1,6-bisphosphate (R03238, EC 2.7.1.11). Catalysed by 6-phosphofructokinase 1: pfkA.
- D-Tagatose 6-phosphate <=> D-Tagatose 1,6-bisphosphate. ITP + D-Tagatose 6-phosphate <=> IDP + D-Tagatose 1,6-bisphosphate (R03239, EC 2.7.1.11). Catalysed by 6-phosphofructokinase 1: pfkA.
- myo-Inositol 4-phosphate <=> myo-Inositol. myo-Inositol 4-phosphate + H2O <=> myo-Inositol + Orthophosphate (R01186, EC 3.1.3.25). Catalysed by myo-inositol-1(or 4)-monophosphatase: suhB.
- 4-Aminobutyraldehyde <=> 4-Aminobutanoate. 4-Aminobutyraldehyde + NADP+ + H2O <=> 4-Aminobutanoate + NADPH + H+ (R01986, EC 1.2.1.3). Catalysed by aldehyde dehydrogenase (NAD+): aldH.
- 4-Aminobutyraldehyde <=> 4-Aminobutanoate. 4-Aminobutyraldehyde + NAD+ + H2O <=> 4-Aminobutanoate + NADH + H+ (R02549, EC 1.2.1.3). Catalysed by aldehyde dehydrogenase (NAD+): aldH.
- 3,4-Dihydroxymandelaldehyde <=> 3,4-Dihydroxyphenylethyleneglycol. 3,4-Dihydroxyphenylethyleneglycol + NAD+ <=> 3,4-Dihydroxymandelaldehyde + NADH + H+ (R04880, EC 1.1.1.1). Catalysed by acetaldehyde dehydrogenase / alcohol dehydrogenase: adhE; alcohol dehydrogenase, propanol-preferring: AXY_05920, adh.
- 3'-Phosphoadenylyl sulfate <=> Adenylyl sulfate. 3'-Phosphoadenylyl sulfate + H2O <=> Adenylyl sulfate + Orthophosphate (R00508, EC 3.1.3.7). Catalysed by bifunctional oligoribonuclease and PAP phosphatase NrnA: AXY_09230.
- D-Galactose <=> D-Tagatose (R13545, EC 5.3.1.4). Catalysed by L-arabinose isomerase: araA.
- UDP-L-arabinose <=> UDP-L-arabinofuranose (R09009, EC 5.4.99.9). Catalysed by UDP-galactopyranose mutase: glf.
- Arabinan <=> L-Arabinose. Arabinan + H2O <=> Arabinan + L-Arabinose (R01762, EC 3.2.1.55). Catalysed by alpha-L-arabinofuranosidase: AXY_07630, abfA (AXY_21490); arabinoxylan arabinofuranohydrolase: AXY_07660.
- Lactose <=> alpha-D-Glucose + D-Galactose. Lactose + H2O <=> alpha-D-Glucose + D-Galactose (R01678, EC 3.2.1.23). Catalysed by beta-galactosidase: AXY_05680, AXY_19580, AXY_22760.
- Raffinose <=> Sucrose. Raffinose + H2O <=> D-Galactose + Sucrose (R01103, EC 3.2.1.22). Catalysed by alpha-galactosidase: melA (AXY_14140); alpha-galactosidase: aga (AXY_05510), AXY_13780, AXY_21480.
- Raffinose <=> Melibiose. Raffinose + H2O <=> Melibiose + D-Fructose (R02410, EC 3.2.1.26). Catalysed by beta-fructofuranosidase: sacA.
- Melibiose <=> D-Glucose. Melibiose + H2O <=> D-Galactose + D-Glucose (R01101, EC 3.2.1.22). Catalysed by alpha-galactosidase: melA; alpha-galactosidase: aga, AXY_13780, AXY_21480.
- Stachyose <=> D-Gal alpha 1->6D-Gal alpha 1->6D-Glucose. Stachyose + H2O <=> D-Gal alpha 1->6D-Gal alpha 1->6D-Glucose + D-Fructose (R03635, EC 3.2.1.26). Catalysed by beta-fructofuranosidase: sacA.
- D-Gal alpha 1->6D-Gal alpha 1->6D-Glucose <=> D-Galactose. D-Gal alpha 1->6D-Gal alpha 1->6D-Glucose + H2O <=> D-Galactose + Melibiose (R05549, EC 3.2.1.22). Catalysed by alpha-galactosidase: melA; alpha-galactosidase: aga, AXY_13780, AXY_21480.
- Raffinose <=> Stachyose. Stachyose + H2O <=> Raffinose + D-Galactose (R03634, EC 3.2.1.22). Catalysed by alpha-galactosidase: melA; alpha-galactosidase: aga, AXY_13780, AXY_21480.
- sn-Glycerol 3-phosphate <=> Glycerone phosphate. sn-Glycerol 3-phosphate + NAD+ <=> Glycerone phosphate + NADH + H+ (R00842, EC 1.1.1.94). Catalysed by glycerol-3-phosphate dehydrogenase (NAD(P)+): gpsA (AXY_12340).
- sn-Glycerol 3-phosphate <=> Glycerone phosphate. sn-Glycerol 3-phosphate + NADP+ <=> Glycerone phosphate + NADPH + H+ (R00844, EC 1.1.1.94). Catalysed by glycerol-3-phosphate dehydrogenase (NAD(P)+): gpsA.
- sn-Glycerol 3-phosphate <=> Glycerol. ATP + Glycerol <=> ADP + sn-Glycerol 3-phosphate (R00847, EC 2.7.1.30). Catalysed by glycerol kinase: glpK (AXY_19310).
- sn-Glycerol 3-phosphate <=> Glycerone phosphate. sn-Glycerol 3-phosphate + FAD <=> Glycerone phosphate + FADH2 (R00848, EC 1.1.5.3). Catalysed by glycerol-3-phosphate dehydrogenase: AXY_06880.
- sn-Glycerol 3-phosphate <=> 1-Acyl-sn-glycerol 3-phosphate. Acyl phosphate + sn-Glycerol 3-phosphate <=> 1-Acyl-sn-glycerol 3-phosphate + Orthophosphate (R12241, EC 2.3.1.275). Catalysed by acyl phosphate:glycerol-3-phosphate acyltransferase: plsY (AXY_13530).
- 1,2-Diacyl-sn-glycerol <=> Phosphatidate. ATP + 1,2-Diacyl-sn-glycerol <=> ADP + Phosphatidate (R02240, EC 2.7.1.107). Catalysed by diacylglycerol kinase (ATP): AXY_04530.
- Diglucosyldiacylglycerol <=> Glycerophosphoglycoglycerolipid. Phosphatidylglycerol + Diglucosyldiacylglycerol <=> 1,2-Diacyl-sn-glycerol + Glycerophosphoglycoglycerolipid (R05081, EC 2.7.8.20). Catalysed by lipoteichoic acid synthase: ltaS (AXY_11430).
- alpha-Kojibiosyldiacylglycerol <=> Glycerophosphoglycoglycerolipid. Phosphatidylglycerol + alpha-Kojibiosyldiacylglycerol <=> 1,2-Diacyl-sn-glycerol + Glycerophosphoglycoglycerolipid (R10849, EC 2.7.8.20). Catalysed by lipoteichoic acid synthase: ltaS.
- N-Acetyl-D-glucosamine 6-phosphate <=> D-Glucosamine 6-phosphate. N-Acetyl-D-glucosamine 6-phosphate + H2O <=> D-Glucosamine 6-phosphate + Acetate (R02059, EC 3.5.1.25). Catalysed by N-acetylglucosamine-6-phosphate deacetylase: nagA (AXY_21410).
- Lactosylceramide <=> Globotriaosylceramide. H2O + Globotriaosylceramide <=> D-Galactose + Lactosylceramide (R05961, EC 3.2.1.22). Catalysed by alpha-galactosidase: melA; alpha-galactosidase: aga, AXY_13780, AXY_21480.
- CDP-diacylglycerol <=> Phosphatidylglycerophosphate. CDP-diacylglycerol + sn-Glycerol 3-phosphate <=> CMP + Phosphatidylglycerophosphate (R01801, EC 2.7.8.5). Catalysed by CDP-diacylglycerol---glycerol-3-phosphate 3-phosphatidyltransferase: pgsA (AXY_14370).
- Phosphatidylglycerophosphate <=> Phosphatidylglycerol. Phosphatidylglycerophosphate + H2O <=> Phosphatidylglycerol + Orthophosphate (R02029, EC 3.1.3.27). Catalysed by phosphatidylglycerophosphatase: AXY_10800.
- Cardiolipin <=> Phosphatidylglycerol. 2 Phosphatidylglycerol <=> Cardiolipin + Glycerol (R07390, EC 2.7.8.-). Catalysed by cardiolipin synthase A/B: cls (AXY_20880).
- D-Glucose 6-phosphate <=> D-Glucose. ATP + D-Glucose <=> ADP + D-Glucose 6-phosphate (R00299, EC 2.7.1.2). Catalysed by glucokinase: glcK.
- D-Glucose 6-phosphate <=> D-Fructose 6-phosphate (R00771, EC 5.3.1.9). Catalysed by glucose-6-phosphate isomerase: pgi.
- Lactosylceramide <=> Glucosylceramide. Lactosylceramide + H2O <=> Glucosylceramide + D-Galactose (R03355, EC 3.2.1.23). Catalysed by beta-galactosidase: AXY_05680, AXY_19580, AXY_22760.
- L-Fucono-1,5-lactone <=> L-Fuconate. L-Fucono-1,5-lactone + H2O <=> L-Fuconate (R10689, EC 3.1.1.120). Catalysed by L-fucono-1,5-lactonase: AXY_03760.
- 4-Hydroxy-2-oxoglutarate <=> Glyoxylate. 4-Hydroxy-2-oxoglutarate <=> Pyruvate + Glyoxylate (R00470, EC 4.1.3.42). Catalysed by 2-dehydro-3-deoxyphosphogluconate aldolase / (4S)-4-hydroxy-2-oxoglutarate aldolase: kdgA.
- L-Asparagine <=> L-Aspartate. ATP + L-Aspartate + L-Glutamine + H2O <=> AMP + Diphosphate + L-Asparagine + L-Glutamate (R00578, EC 6.3.5.4). Catalysed by asparagine synthase (glutamine-hydrolysing): AXY_08560.
- ITP <=> IDP. ITP + H2O <=> IDP + Orthophosphate (R00719, EC 3.6.1.73). Catalysed by inosine/xanthosine triphosphatase: AXY_08900.
- ITP <=> IMP. ITP + H2O <=> IMP + Diphosphate (R00720, EC 3.6.1.66). Catalysed by XTP/dITP diphosphohydrolase: AXY_09840.
- Ethanol <=> Acetaldehyde. Ethanol + NAD+ <=> Acetaldehyde + NADH + H+ (R00754, EC 1.1.1.1). Catalysed by acetaldehyde dehydrogenase / alcohol dehydrogenase: adhE; alcohol dehydrogenase, propanol-preferring: AXY_05920, adh.
- D-Ribose <=> D-Ribose 5-phosphate. ATP + D-Ribose <=> ADP + D-Ribose 5-phosphate (R01051, EC 2.7.1.15). Catalysed by ribokinase: rbsK (AXY_19560).
- ADP-ribose <=> D-Ribose 5-phosphate. ADP-ribose + H2O <=> AMP + D-Ribose 5-phosphate (R01054, EC 3.6.1.13, 3.6.1.-). Catalysed by ADP-ribose diphosphatase: nudF (AXY_11970).
- Butanal <=> Butanoyl-CoA. Butanal + CoA + NAD+ <=> Butanoyl-CoA + NADH + H+ (R01172, EC 1.2.1.10). Catalysed by acetaldehyde dehydrogenase / alcohol dehydrogenase: adhE.
- O-Acetyl-L-homoserine <=> L-Homocysteine. O-Acetyl-L-homoserine + Hydrogen sulfide <=> L-Homocysteine + Acetate (R01287, EC 2.5.1.49). Catalysed by O-acetylhomoserine (thiol)-lyase: metY.
- Acyl-[acyl-carrier protein] <=> trans-2,3-Dehydroacyl-[acyl-carrier protein]. Acyl-[acyl-carrier protein] + NADP+ <=> trans-2,3-Dehydroacyl-[acyl-carrier protein] + NADPH + H+ (R01404, EC 1.3.1.10). Catalysed by enoyl-[acyl-carrier protein] reductase I: fabI.
- 1,4-beta-D-Xylan <=> D-Xylose. D-Xylose + 1,4-beta-D-Xylan <=> 1,4-beta-D-Xylan + H2O (R01433, EC 3.2.1.37). Catalysed by xylan 1,4-beta-xylosidase: xynB (AXY_02630), AXY_07790, AXY_17570, AXY_23720.
- D-Xylose <=> D-Xylonolactone. D-Xylose + NAD+ <=> D-Xylonolactone + NADH + H+ (R01429, EC 1.1.1.121, 1.1.1.175). Catalysed by D-xylose 1-dehydrogenase (NADP+, D-xylono-1,5-lactone-forming): AXY_19480.
- D-Xylose <=> D-Xylonolactone. D-Xylose + NADP+ <=> D-Xylonolactone + NADPH + H+ (R01430, EC 1.1.1.179). Catalysed by D-xylose 1-dehydrogenase (NADP+, D-xylono-1,5-lactone-forming): AXY_19480.
- D-Xylose <=> D-Xylulose (R01432, EC 5.3.1.5). Catalysed by xylose isomerase: xylA.
- Cob(I)alamin <=> Cobamide coenzyme. ATP + Cob(I)alamin <=> Triphosphate + Cobamide coenzyme (R01492, EC 2.5.1.17). Catalysed by cob(I)alamin adenosyltransferase: AXY_06340.
- (R)-S-Lactoylglutathione <=> (R)-Lactate. (R)-S-Lactoylglutathione + H2O <=> Glutathione + (R)-Lactate (R01736, EC 3.1.2.6). Catalysed by hydroxyacylglutathione hydrolase: AXY_11440, gloB (AXY_23200).
- O-Acetyl-L-homoserine <=> L-Homoserine. Acetyl-CoA + L-Homoserine <=> CoA + O-Acetyl-L-homoserine (R01776, EC 2.3.1.31). Catalysed by homoserine O-succinyltransferase/O-acetyltransferase: metA.
- O-Acetyl-L-homoserine <=> L-Homocysteine. O-Acetyl-L-homoserine + Thiosulfate + Thioredoxin + H+ <=> L-Homocysteine + Sulfite + Thioredoxin disulfide + Acetate (R02026). Catalysed by cystathionine gamma-synthase: AXY_19840; O-acetylhomoserine (thiol)-lyase: metY.
- Imidazole-4-acetaldehyde <=> Imidazole-4-acetate. Imidazole-4-acetaldehyde + NAD+ + H2O <=> Imidazole-4-acetate + NADH + H+ (R04065, EC 1.2.1.3). Catalysed by aldehyde dehydrogenase (NAD+): aldH.
- (S)-Lactaldehyde <=> Methylglyoxal. (S)-Lactaldehyde + NADP+ <=> Methylglyoxal + NADPH + H+ (R02260, EC 1.1.1.283). Catalysed by methylglyoxal/glyoxal reductase: AXY_22140.
- Nicotinamide-beta-riboside <=> Nicotinamide. Nicotinamide-beta-riboside + Orthophosphate <=> Nicotinamide + alpha-D-Ribose 1-phosphate (R02294, EC 2.4.2.1). Catalysed by purine-nucleoside phosphorylase: punA; purine-nucleoside phosphorylase: deoD.
- Nicotinamide D-ribonucleotide <=> NAD+. ATP + Nicotinamide D-ribonucleotide <=> Diphosphate + NAD+ (R00137, EC 2.7.7.18). Catalysed by nicotinate-nucleotide adenylyltransferase: nadD.
- Deoxycytidine <=> Deoxyuridine. Deoxycytidine + H2O <=> Deoxyuridine + Ammonia (R02485, EC 3.5.4.5). Catalysed by cytidine deaminase: cdd.
- Deoxyuridine <=> dUMP. ATP + Deoxyuridine <=> ADP + dUMP (R02099, EC 2.7.1.21). Catalysed by thymidine kinase: tdk.
- Deoxyuridine <=> Uracil. Deoxyuridine + Orthophosphate <=> Uracil + 2-Deoxy-D-ribose 1-phosphate (R02484, EC 2.4.2.2, 2.4.2.1). Catalysed by pyrimidine-nucleoside phosphorylase: pdp; purine-nucleoside phosphorylase: punA; purine-nucleoside phosphorylase: deoD.
- (R)-S-Lactoylglutathione <=> Methylglyoxal. (R)-S-Lactoylglutathione <=> Glutathione + Methylglyoxal (R02530, EC 4.4.1.5). Catalysed by lactoylglutathione lyase: AXY_13010, gloA (AXY_23440).
- beta-D-Fructose 6-phosphate <=> alpha-D-Glucose 6-phosphate. alpha-D-Glucose 6-phosphate <=> beta-D-Fructose 6-phosphate (R02740, EC 5.3.1.9). Catalysed by glucose-6-phosphate isomerase: pgi.
- 2-Deoxy-D-ribose 1-phosphate <=> 2-Deoxy-D-ribose 5-phosphate (R02749, EC 5.4.2.7). Catalysed by phosphopentomutase: deoB.
- 2-Deoxy-D-ribose 5-phosphate <=> D-Glyceraldehyde 3-phosphate. 2-Deoxy-D-ribose 5-phosphate <=> D-Glyceraldehyde 3-phosphate + Acetaldehyde (R01066, EC 4.1.2.4). Catalysed by deoxyribose-phosphate aldolase: deoC (AXY_02600).
- 2-Deoxy-D-ribose 5-phosphate <=> Deoxyribose. 2-Deoxy-D-ribose 5-phosphate + ADP <=> Deoxyribose + ATP (R02750, EC 2.7.1.15). Catalysed by ribokinase: rbsK.
- 3-Oxoacyl-[acyl-carrier protein] <=> (3R)-3-Hydroxyacyl-[acyl-carrier protein]. (3R)-3-Hydroxyacyl-[acyl-carrier protein] + NADP+ <=> 3-Oxoacyl-[acyl-carrier protein] + NADPH + H+ (R02767, EC 1.1.1.100). Catalysed by 3-oxoacyl-[acyl-carrier protein] reductase: fabG, AXY_22210.
- (3R)-3-Hydroxyacyl-[acyl-carrier protein] <=> trans-2,3-Dehydroacyl-[acyl-carrier protein]. (3R)-3-Hydroxyacyl-[acyl-carrier protein] <=> trans-2,3-Dehydroacyl-[acyl-carrier protein] + H2O (R10208, EC 4.2.1.59). Catalysed by 3-hydroxyacyl-[acyl-carrier-protein] dehydratase: fabZ.
- UDP-N-acetylmuramoyl-L-alanine <=> UDP-N-acetylmuramoyl-L-alanyl-D-glutamate. ATP + UDP-N-acetylmuramoyl-L-alanine + D-Glutamate <=> ADP + Orthophosphate + UDP-N-acetylmuramoyl-L-alanyl-D-glutamate (R02783, EC 6.3.2.9). Catalysed by UDP-N-acetylmuramoylalanine--D-glutamate ligase: murD (AXY_15880).
- UDP-N-acetylmuramoyl-L-alanyl-gamma-D-glutamyl-L-lysine <=> UDPMurNAc(oyl-L-Ala-D-gamma-Glu-L-Lys-D-Ala-D-Ala). ATP + UDP-N-acetylmuramoyl-L-alanyl-gamma-D-glutamyl-L-lysine + D-Alanyl-D-alanine <=> ADP + Orthophosphate + UDPMurNAc(oyl-L-Ala-D-gamma-Glu-L-Lys-D-Ala-D-Ala) (R04573, EC 6.3.2.10). Catalysed by UDP-N-acetylmuramoyl-tripeptide--D-alanyl-D-alanine ligase: murF.
- UDPMurNAc(oyl-L-Ala-D-gamma-Glu-L-Lys-D-Ala-D-Ala) <=> MurAc(oyl-L-Ala-D-gamma-Glu-L-Lys-D-Ala-D-Ala)-diphospho-undecaprenol. UDPMurNAc(oyl-L-Ala-D-gamma-Glu-L-Lys-D-Ala-D-Ala) + di-trans,poly-cis-Undecaprenyl phosphate <=> UMP + MurAc(oyl-L-Ala-D-gamma-Glu-L-Lys-D-Ala-D-Ala)-diphospho-undecaprenol (R05629, EC 2.7.8.13). Catalysed by phospho-N-acetylmuramoyl-pentapeptide-transferase: mraY.
- MurAc(oyl-L-Ala-D-gamma-Glu-L-Lys-D-Ala-D-Ala)-diphospho-undecaprenol <=> Undecaprenyl-diphospho-N-acetylmuramoyl-(N-acetylglucosamine)-L-alanyl-gamma-D-glutamyl-L-lysyl-D-alanyl-D-alanine. MurAc(oyl-L-Ala-D-gamma-Glu-L-Lys-D-Ala-D-Ala)-diphospho-undecaprenol + UDP-N-acetyl-alpha-D-glucosamine <=> Undecaprenyl-diphospho-N-acetylmuramoyl-(N-acetylglucosamine)-L-alanyl-gamma-D-glutamyl-L-lysyl-D-alanyl-D-alanine + UDP (R05662, EC 2.4.1.227). Catalysed by UDP-N-acetylglucosamine--N-acetylmuramyl-(pentapeptide) pyrophosphoryl-undecaprenol N-acetylglucosamine transferase: murG.
- XTP <=> Xanthosine 5'-phosphate. XTP + H2O <=> Xanthosine 5'-phosphate + Diphosphate (R02720, EC 3.6.1.66). Catalysed by XTP/dITP diphosphohydrolase: AXY_09840.
- Pantetheine <=> Pantetheine 4'-phosphate. ATP + Pantetheine <=> ADP + Pantetheine 4'-phosphate (R02971, EC 2.7.1.33). Catalysed by type III pantothenate kinase: coaX.
- UDP-N-acetylmuramoyl-L-alanine <=> UDP-N-acetylmuramate. ATP + UDP-N-acetylmuramate + L-Alanine <=> ADP + Orthophosphate + UDP-N-acetylmuramoyl-L-alanine (R03193, EC 6.3.2.8). Catalysed by UDP-N-acetylmuramate--alanine ligase: murC (AXY_08980).
- O-Acetyl-L-homoserine <=> L-Cystathionine. O-Acetyl-L-homoserine + L-Cysteine <=> L-Cystathionine + Acetate (R03217, EC 2.5.1.48). Catalysed by cystathionine gamma-synthase: AXY_19840.
- 4-Trimethylammoniobutanal <=> 4-Trimethylammoniobutanoate. 4-Trimethylammoniobutanal + NAD+ + H2O <=> 4-Trimethylammoniobutanoate + NADH + H+ (R03283, EC 1.2.1.3). Catalysed by aldehyde dehydrogenase (NAD+): aldH.
- 2-Carboxy-2,5-dihydro-5-oxofuran-2-acetate <=> 2-Oxo-2,3-dihydrofuran-5-acetate. 2-Carboxy-2,5-dihydro-5-oxofuran-2-acetate <=> 2-Oxo-2,3-dihydrofuran-5-acetate + CO2 (R03470, EC 4.1.1.44). Catalysed by 4-carboxymuconolactone decarboxylase: AXY_23070.
- 2',3'-Cyclic AMP <=> 3'-AMP. 2',3'-Cyclic AMP + H2O <=> 3'-AMP (R03537, EC 3.1.4.16). Catalysed by 2',3'-cyclic-nucleotide 2'-phosphodiesterase: AXY_14330.
- 2',3'-Cyclic UMP <=> 3'-UMP. 2',3'-Cyclic UMP + H2O <=> 3'-UMP (R03538, EC 3.1.4.16). Catalysed by 2',3'-cyclic-nucleotide 2'-phosphodiesterase: AXY_14330.
- Carbamate <=> Carbamoyl phosphate. ATP + Carbamate <=> ADP + Carbamoyl phosphate (R01395, EC 2.7.2.2). Catalysed by carbamate kinase: arcC.
- D-Allose 6-phosphate <=> D-Allulose 6-phosphate (R09030, EC 5.3.1.6). Catalysed by ribose 5-phosphate isomerase B: rpiB.
- L-Selenocysteine <=> L-Alanine + Hydrogen selenide. L-Selenocysteine + Reduced acceptor <=> Hydrogen selenide + L-Alanine + Acceptor (R03599, EC 4.4.1.16). Catalysed by cysteine desulfurase / selenocysteine lyase: sufS (AXY_08120).
- Glutaminyl-tRNA <=> L-Glutamyl-tRNA(Gln). Glutaminyl-tRNA + L-Glutamate + Orthophosphate + ADP <=> L-Glutamyl-tRNA(Gln) + L-Glutamine + ATP + H2O (R03905, EC 6.3.5.7). Catalysed by aspartyl-tRNA(Asn)/glutamyl-tRNA(Gln) amidotransferase subunit A: gatA (AXY_04510); aspartyl-tRNA(Asn)/glutamyl-tRNA(Gln) amidotransferase subunit B: gatB (AXY_04520); aspartyl-tRNA(Asn)/glutamyl-tRNA(Gln) amidotransferase subunit C: gatC (AXY_04500).
- L-Glutamyl-tRNA(Gln) <=> L-Glutamate. ATP + L-Glutamate + tRNA(Gln) <=> AMP + Diphosphate + L-Glutamyl-tRNA(Gln) (R03651, EC 6.1.1.24). Catalysed by nondiscriminating glutamyl-tRNA synthetase: gltX.
- 2',3'-Cyclic CMP <=> 3'-CMP. 2',3'-Cyclic CMP + H2O <=> 3'-CMP (R03929, EC 3.1.4.16). Catalysed by 2',3'-cyclic-nucleotide 2'-phosphodiesterase: AXY_14330.
- alpha-D-Galactosyl-(1->4)-beta-D-galactosyl-(1->4)-beta-D-glucosyl-(1<->1)-ceramide <=> Lactosylceramide. alpha-D-Galactosyl-(1->4)-beta-D-galactosyl-(1->4)-beta-D-glucosyl-(1<->1)-ceramide + H2O <=> D-Galactose + Lactosylceramide (R03618, EC 3.2.1.22). Catalysed by alpha-galactosidase: melA; alpha-galactosidase: aga, AXY_13780, AXY_21480.
- 5-Hydroxyindoleacetaldehyde <=> 5-Hydroxyindoleacetate. 5-Hydroxyindoleacetaldehyde + NAD+ + H2O <=> 5-Hydroxyindoleacetate + H+ + NADH (R04903, EC 1.2.1.3). Catalysed by aldehyde dehydrogenase (NAD+): aldH.
- L-Selenocysteine <=> L-Selenocystathionine. O-Phosphorylhomoserine + L-Selenocysteine <=> L-Selenocystathionine + Orthophosphate (R04944, EC 2.5.1.48). Catalysed by cystathionine gamma-synthase: AXY_19840.
- L-Selenocystathionine <=> Selenohomocysteine. L-Selenocystathionine + H2O <=> Selenohomocysteine + Ammonia + Pyruvate (R04941, EC 4.4.1.13). Catalysed by cysteine-S-conjugate beta-lyase: patB.
- Selenohomocysteine <=> L-Selenomethionine. Selenohomocysteine + 5-Methyltetrahydropteroyltri-L-glutamate <=> L-Selenomethionine + Tetrahydropteroyltri-L-glutamate (R09365, EC 2.1.1.14). Catalysed by 5-methyltetrahydropteroyltriglutamate--homocysteine methyltransferase: metE.
- L-Selenomethionine <=> Selenomethionyl-tRNA(Met). ATP + L-Selenomethionine + tRNA(Met) <=> AMP + Diphosphate + Selenomethionyl-tRNA(Met) (R04773, EC 6.1.1.10). Catalysed by methionyl-tRNA synthetase: metG (AXY_00400).
- L-Selenocysteine <=> L-Selenocystathionine. O-Succinyl-L-homoserine + L-Selenocysteine <=> L-Selenocystathionine + Succinate (R04946, EC 2.5.1.48). Catalysed by cystathionine gamma-synthase: AXY_19840.
- 2',3'-Cyclic GMP <=> Guanosine 3'-phosphate. 2',3'-Cyclic GMP + H2O <=> Guanosine 3'-phosphate (R05135, EC 3.1.4.16). Catalysed by 2',3'-cyclic-nucleotide 2'-phosphodiesterase: AXY_14330.
- trans-3-Chloroacrylic acid <=> trans-3-Chloroallyl aldehyde. trans-3-Chloroallyl aldehyde + H2O <=> trans-3-Chloroacrylic acid + 2 H+ (R05237, EC 1.2.1.3). Catalysed by aldehyde dehydrogenase (NAD+): aldH.
- trans-3-Chloroallyl aldehyde <=> trans-3-Chloro-2-propene-1-ol. trans-3-Chloro-2-propene-1-ol + NAD+ <=> trans-3-Chloroallyl aldehyde + NADH + H+ (R05233, EC 1.1.1.1). Catalysed by acetaldehyde dehydrogenase / alcohol dehydrogenase: adhE; alcohol dehydrogenase, propanol-preferring: AXY_05920, adh.
- cis-3-Chloroacrylic acid <=> cis-3-Chloroallyl aldehyde. cis-3-Chloroallyl aldehyde + H2O <=> cis-3-Chloroacrylic acid + 2 H+ (R05238, EC 1.2.1.3). Catalysed by aldehyde dehydrogenase (NAD+): aldH.
- cis-3-Chloroallyl aldehyde <=> cis-3-Chloro-2-propene-1-ol. cis-3-Chloro-2-propene-1-ol + NAD+ <=> cis-3-Chloroallyl aldehyde + NADH + H+ (R05234, EC 1.1.1.1). Catalysed by acetaldehyde dehydrogenase / alcohol dehydrogenase: adhE; alcohol dehydrogenase, propanol-preferring: AXY_05920, adh.
- Chloroacetic acid <=> Chloroacetaldehyde. Chloroacetaldehyde + NAD+ + H2O <=> Chloroacetic acid + NADH + H+ (R05286, EC 1.2.1.3). Catalysed by aldehyde dehydrogenase (NAD+): aldH.
- 4-Chlorocatechol <=> 5-Chloro-2-hydroxymuconic semialdehyde. 4-Chlorocatechol + Oxygen <=> 5-Chloro-2-hydroxymuconic semialdehyde (R05406, EC 1.13.11.2). Catalysed by catechol 2,3-dioxygenase: AXY_05410.
- (R)-Lipoate <=> Lipoyl-AMP. ATP + (R)-Lipoate <=> Diphosphate + Lipoyl-AMP (R07770, EC 6.3.1.20). Catalysed by lipoate---protein ligase: lplA.
- scyllo-Inositol <=> 2,4,6/3,5-Pentahydroxycyclohexanone. scyllo-Inositol + NADP+ <=> 2,4,6/3,5-Pentahydroxycyclohexanone + NADPH + H+ (R09954, EC 1.1.1.-). Catalysed by scyllo-inositol 2-dehydrogenase (NADP+): AXY_04450.
- Linamarin <=> Acetone cyanohydrin. Linamarin + H2O <=> Acetone cyanohydrin + beta-D-Glucose (R10040, EC 3.2.1.21). Catalysed by beta-glucosidase: AXY_07670, AXY_22780, bglB, AXY_22880.
- (S)-2-Aminobutanoate <=> 2-Oxobutanoate. (S)-2-Aminobutanoate + 2-Oxoglutarate <=> 2-Oxobutanoate + L-Glutamate (R10991, EC 2.6.1.42). Catalysed by branched-chain amino acid aminotransferase: ilvE.
- (S)-2-Aminobutanoate <=> gamma-L-Glutamyl-L-2-aminobutyrate. ATP + L-Glutamate + (S)-2-Aminobutanoate <=> ADP + Orthophosphate + gamma-L-Glutamyl-L-2-aminobutyrate (R10993, EC 6.3.2.2). Catalysed by glutamate---cysteine ligase: gshA.
- (R)-Lipoate <=> Enzyme N6-(lipoyl)lysine. ATP + (R)-Lipoate + [Lipoyl-carrier protein]-L-lysine <=> Protein N6-(lipoyl)lysine + AMP + Diphosphate (R11143, EC 6.3.1.20). Catalysed by lipoate---protein ligase: lplA.
- Acyl-[acyl-carrier protein] <=> Acyl phosphate. Acyl-[acyl-carrier protein] + Orthophosphate <=> Acyl phosphate + Acyl-carrier protein (R12240, EC 2.3.1.274). Catalysed by phosphate acyltransferase: plsX (AXY_15340).
- (R)-Lipoate <=> Lipoylprotein. ATP + (R)-Lipoate + Glycine cleavage system H <=> Lipoylprotein + AMP + Diphosphate (R12433, EC 6.3.1.20). Catalysed by lipoate---protein ligase: lplA.
- Dihydrolipoate <=> Dihydrolipoyl-AMP. ATP + Dihydrolipoate <=> Dihydrolipoyl-AMP + Diphosphate (R12434). Catalysed by lipoate---protein ligase: lplA.
- Daidzin <=> Daidzein. Daidzin + H2O <=> Daidzein + beta-D-Glucose (R13051, EC 3.2.1.21). Catalysed by beta-glucosidase: AXY_07670, AXY_22780, bglB, AXY_22880.
- Acyl-[acyl-carrier protein] + Malonyl-[acyl-carrier protein] <=> 3-Oxoacyl-[acyl-carrier protein] + CO2 + Acyl-carrier protein (R02768, EC 2.3.1.179). Catalysed by 3-oxoacyl-[acyl-carrier-protein] synthase II: fabF.

## Other genes on the map
- AXY_13310: hypothetical protein [K02107]
- atpB (AXY_16830): F-type Na(+)-transporting ATPase subunit a [K02108]
- atpF (AXY_16810): F-type Na(+)-transporting ATPase subunit b [K02109]
- atpE (AXY_16820): F-type Na(+)-transporting ATPase subunit c [K02110]
- atpA (AXY_16790): F-type Na(+)-transporting ATPase subunit alpha [K02111; EC 7.1.2.2, 7.2.2.1]
- atpD (AXY_16770): F-type Na(+)-transporting ATPase subunit beta [K02112; EC 7.1.2.2, 7.2.2.1]
- atpH (AXY_16800): F-type Na(+)-transporting ATPase subunit delta [K02113]
- atpC (AXY_16760): putative F-type Na(+)-transporting ATPase subunit epsilon [K02114]
- atpG (AXY_16780): F-type Na(+)-transporting ATPase subunit gamma [K02115]
- AXY_05320: putative V-type ATPase A subunit [K02117; EC 7.1.2.2, 7.2.2.1]
- ntpA (AXY_13250): V-type ATP synthase A subunit [K02117; EC 7.1.2.2, 7.2.2.1]
- AXY_05330: putative V-type ATPase B subunit [K02118]
- ntpB (AXY_13240): V-type ATP synthase B subunit [K02118]
- AXY_05270: putative ATPase [K02119]
- ntpC (AXY_13270): V-type ATP synthase C subunit [K02119]
- AXY_05340: putative V-type ATPase D subunit [K02120]
- ntpD (AXY_13230): V-type ATP synthase D subunit [K02120]
- ntpE (AXY_13280): putative V-type ATP synthase E subunit [K02121]
- AXY_05300: putative ATPase [K02122]
- ntpG (AXY_13260): V-type ATP synthase G subunit [K02122]
- AXY_05280: putative ATPase [K02123]
- ntpI (AXY_13300): V-type ATP synthase I subunit [K02123]
- AXY_05290: putative ATPase [K02124]
- ntpK (AXY_13290): V-type ATP synthase K subunit [K02124]
- nagB (AXY_21420): glucosamine-6-phosphate deaminase [K02564; EC 3.5.99.6]
- pbp1b (AXY_09070): penicillin-binding protein 1b [K03693]
- AXY_00710: putative NADH dehydrogenase [K03885; EC 1.6.5.9]
- AXY_08460: putative oxidoreductase [K03885; EC 1.6.5.9]
- ponA (AXY_12690): penicillin-binding protein 1a [K05366; EC 2.4.99.28, 3.4.16.4]
- dacA (AXY_00100): D-alanyl-D-alanine carboxypeptidase DacA [K07258; EC 3.4.16.4]
- dacF (AXY_12020): D-alanyl-D-alanine carboxypeptidase DacF [K07258; EC 3.4.16.4]
- AXY_12120: putative D-alanyl-D-alanine carboxypeptidase [K07258; EC 3.4.16.4]
- AXY_21280: putative D-alanyl-D-alanine carboxypeptidase [K07258; EC 3.4.16.4]
- AXY_18480: peptidase M15 family protein [K07260; EC 3.4.17.14]
- spoVD (AXY_15920): stage V sporulation protein D [K08384]
- pbpB (AXY_15930): penicillin-binding protein 2b [K08724]
- AXY_20730: putative penicillin-binding protein 1a [K21464; EC 2.4.99.28, 3.4.16.4]
- pbp2b (AXY_11350): putative penicillin-binding protein 2b [K21465]

The pathway described above: Metabolic pathways - Amphibacillus xylanus
KEGG pathway axl01100

## Modules complete in this genome
- Lysine biosynthesis, DAP dehydrogenase pathway, aspartate => lysine (M00526)
- Valine/isoleucine biosynthesis, pyruvate => valine / 2-oxobutanoate => isoleucine (M00019)
- Serine biosynthesis, glycerate-3P => serine (M00020)
- Cysteine biosynthesis, serine => cysteine (M00021)
- Shikimate pathway, phosphoenolpyruvate + erythrose-4P => chorismate (M00022)
- Riboflavin biosynthesis, plants and bacteria, GTP => riboflavin/FMN/FAD (M00125)
- C10-C20 isoprenoid biosynthesis, bacteria (M00364)
- Ornithine biosynthesis, glutamate => ornithine (M00028)
- De novo purine biosynthesis, PRPP + glutamine => IMP (M00048)
- C1-unit interconversion, prokaryotes (M00140)
- Citrate cycle, first carbon oxidation, oxaloacetate => 2-oxoglutarate (M00010)
- Glycolysis, core module involving three-carbon compounds (M00002)
- PRPP biosynthesis, ribose-5P => PRPP (M00005)
- Pentose phosphate pathway, oxidative phase, glucose-6P => ribulose-5P (M00006)
- Glycolysis (Embden-Meyerhof pathway), glucose => pyruvate (M00001)
- Pantothenate biosynthesis, valine/L-aspartate => pantothenate (M00119)
- Proline biosynthesis, glutamate => proline (M00015)
- Methionine biosynthesis, aspartate => homoserine => methionine (M00017)
- Threonine biosynthesis, aspartate => homoserine => threonine (M00018)
- Coenzyme A biosynthesis, pantothenate => CoA (M00120)
- UDP-Glc biosynthesis, Glc => UDP-Glc (M00549)
- Galactose degradation, Leloir pathway, galactose => alpha-D-glucose-1P (M00632)
- UDP-Gal biosynthesis, Gal => UDP-Gal (M00554)
- Isoleucine biosynthesis, threonine => 2-oxobutanoate => isoleucine (M00570)
- F-type ATPase, prokaryotes and chloroplasts (M00157)
- V/A-type ATPase, prokaryotes (M00159)
- Phosphate acetyltransferase-acetate kinase pathway, acetyl-CoA => acetate (M00579)
- Leucine biosynthesis, 2-oxoisovalerate => 2-oxoisocaproate (M00432)
- Fatty acid biosynthesis, initiation (M00082)
- Fatty acid biosynthesis, elongation (M00083)
- Pyruvate oxidation, pyruvate => acetyl-CoA (M00307)
- UDP-GlcNAc biosynthesis, prokaryotes, Fru-6P => UDP-GlcNAc (M00909)
- Thiamine salvage pathway, HMP/HET => TMP (M00899)
- UDP-MurNAc biosynthesis, Fru-6P => UDP-MurNAc (M00995)
- UDP-GlcA/GalA biosynthesis, UDP-Glc => UDP-GlcA => UDP-GalA (M00999)
- UDP-Galf biosynthesis, UDP-Glc => UDP-Galf (M01004)
